AGORA2 Enterococcus faecium 7330614 1: Pyruvate metabolism
Organism: Enterococcus faecium 7330614 1
18 reactions and 19 genes.

reaction | equation | compartment | EC | gene rule | PMID
ACALD: acetaldehyde dehydrogenase (acetylating) | Acetaldehyde + CoA + NAD+ <=> Acetyl-CoA + H+ + NADH | cytosol | 1.2.1.10 | SEG_RS04230 | -
ACCOACL: Acetyl-CoA:carbon-dioxide ligase (ADP-forming) | Acetyl-CoA + Carboxybiotin-carboxyl-carrier protein => Holocarboxylase (biotin covalent bound to Lys residue of apoC) + Malonyl-CoA | cytosol | 6.4.1.2 | SEG_RS06765 and SEG_RS06770 | -
POR4: Pyruvate-flavodoxin oxidoreductase (EC 1.2.7.-) | Acetyl-CoA + CO2 + Reduced ferredoxin <=> CoA + Oxidized ferredoxin + H+ + Pyruvate | cytosol | 1.2.7.1 | SEG_RS09805 | -
LDH_D: D-Lactate Dehydrogenase | D-lactate + NAD+ <=> H+ + NADH + Pyruvate | cytosol | 1.1.1.28 | SEG_RS07655 or SEG_RS14885 | -
PFL: pyruvate formate lyase | CoA + Pyruvate => Acetyl-CoA + Formate | cytosol | 2.3.1.54 | SEG_RS07505 or SEG_RS07510 | -
PTAr: phosphotransacetylase | Acetyl-CoA + phosphate <=> Acetyl phosphate + CoA | cytosol | 2.3.1.8 | SEG_RS11760 | -
ACKr: acetate kinase | Acetate + ATP <=> Acetyl phosphate + ADP | cytosol | 2.7.2.1 | SEG_RS13935 | -
PYROX: pyruvate oxidase | H+ + O2 + phosphate + Pyruvate => Acetyl phosphate + CO2 + Hydrogen peroxide | cytosol | 1.2.3.3 | SEG_RS03410 | -
ALCD19: alcohol dehydrogenase (glycerol) | D-Glyceraldehyde + H+ + NADH <=> Glycerol + NAD+ | cytosol | 1.1.1.1 | SEG_RS04230 | -
DHAPT: Dihydroxyacetone phosphotransferase | glycerone + Phosphoenolpyruvate => Dihydroxyacetone phosphate + Pyruvate | cytosol | 2.7.1.121 | SEG_RS04960 or SEG_RS04960 or SEG_RS04970 or SEG_RS04965 | -
MGSA: Methylglyoxal Synthase | Dihydroxyacetone phosphate => methylglyoxal + phosphate | cytosol | 4.2.3.3 | SEG_RS12960 | -
LGTHL: Lactoylglutathione Lyase | Reduced glutathione + methylglyoxal => (R)-S-lactoylglutathionate(1-) | cytosol | 4.4.1.5 | SEG_RS11375 | -
GLYOX: Hydroxyacylglutathione Hydrolase | H2O + (R)-S-lactoylglutathionate(1-) => Reduced glutathione + H+ + D-lactate | cytosol | 3.1.2.6 | SEG_RS08005 | -
D_LACD: D-Lactate dehydrogenase irreversible | 2 Ferricytochrome c + D-lactate => 2 Ferrocytochrome C + 2 H+ + Pyruvate | cytosol | 1.1.2.4, 1.1.2.5 | SEG_RS14885 or SEG_RS07655 | -
LDH_D2: D-lactate dehydrogenase | D-lactate + Ubiquinone-8 => Pyruvate + Ubiquinol-8 | cytosol | 1.1.2.4 | SEG_RS14885 or SEG_RS07655 | -
L_LACD: L-Lactate dehydrogenase, irreversible | 2 Ferricytochrome c + L-lactate => 2 Ferrocytochrome C + 2 H+ + Pyruvate | cytosol | - | SEG_RS14105 or SEG_RS08590 | -
L_LACD2: L-Lactate dehydrogenase (ubiquinone) | L-lactate + Ubiquinone-8 => Pyruvate + Ubiquinol-8 | cytosol | 1.1.2.3 | SEG_RS08590 or SEG_RS14105 | -
L_LACD3: L-Lactate dehydrogenase (menaquinone) | L-lactate + Menaquinone 8 => Menaquinol 8 + Pyruvate | cytosol | 1.1.2.3 | SEG_RS14105 or SEG_RS08590 | -

Genes: SEG_RS04230, SEG_RS06765, SEG_RS06770, SEG_RS13935, SEG_RS04960, SEG_RS04970, SEG_RS04965, SEG_RS14885, SEG_RS07655, SEG_RS08005, SEG_RS11375, SEG_RS14105, SEG_RS08590, SEG_RS12960, SEG_RS07505, SEG_RS07510, SEG_RS09805, SEG_RS11760, SEG_RS03410